Histidine metabolism - Cellvibrio sp. PSBB023
KEGG pathway ceb00340
Organism: Cellvibrio sp. PSBB023 (Prokaryotes > Bacteria > other Gammaproteobacteria > Cellvibrio)
Projected from a reference pathway through KEGG orthologs, so not all of it need apply to this organism.
Class: Metabolism > Amino acid metabolism

## Histidine biosynthesis, PRPP => histidine (module M00026, complete in this genome)
Step 1: 5-Phospho-alpha-D-ribose 1-diphosphate <=> 1-(5-Phospho-D-ribosyl)-ATP. 1-(5-Phospho-D-ribosyl)-ATP + Diphosphate <=> ATP + 5-Phospho-alpha-D-ribose 1-diphosphate (R01071, EC 2.4.2.17). Catalysed by ATP phosphoribosyltransferase: B0D95_09315; ATP phosphoribosyltransferase regulatory subunit: B0D95_11395.
Step 2: 1-(5-Phospho-D-ribosyl)-ATP => Phosphoribosyl-AMP. 1-(5-Phospho-D-ribosyl)-ATP + H2O <=> Phosphoribosyl-AMP + Diphosphate (R04035, EC 3.6.1.31). Catalysed by phosphoribosyl-ATP pyrophosphohydrolase: B0D95_18215.
Step 3: Phosphoribosyl-AMP => 5-(5-Phospho-D-ribosylaminoformimino)-1-(5-phosphoribosyl)-imidazole-4-carboxamide. Phosphoribosyl-AMP + H2O <=> 5-(5-Phospho-D-ribosylaminoformimino)-1-(5-phosphoribosyl)-imidazole-4-carboxamide (R04037, EC 3.5.4.19). Catalysed by phosphoribosyl-AMP cyclohydrolase: hisI (B0D95_18220), B0D95_19460.
Step 4: 5-(5-Phospho-D-ribosylaminoformimino)-1-(5-phosphoribosyl)-imidazole-4-carboxamide <=> N-(5'-Phospho-D-1'-ribulosylformimino)-5-amino-1-(5''-phospho-D-ribosyl)-4-imidazolecarboxamide (R04640, EC 5.3.1.16). Catalysed by phosphoribosylformimino-5-aminoimidazole carboxamide ribotide isomerase: B0D95_13740.
Step 5: N-(5'-Phospho-D-1'-ribulosylformimino)-5-amino-1-(5''-phospho-D-ribosyl)-4-imidazolecarboxamide => D-erythro-1-(Imidazol-4-yl)glycerol 3-phosphate. N-(5'-Phospho-D-1'-ribulosylformimino)-5-amino-1-(5''-phospho-D-ribosyl)-4-imidazolecarboxamide + L-Glutamine <=> D-erythro-1-(Imidazol-4-yl)glycerol 3-phosphate + 1-(5'-Phosphoribosyl)-5-amino-4-imidazolecarboxamide + L-Glutamate (R04558, EC 4.3.2.10). Catalysed by imidazole glycerol-phosphate synthase subunit HisF: B0D95_13725; imidazole glycerol-phosphate synthase subunit HisH: B0D95_13745.
Step 6: D-erythro-1-(Imidazol-4-yl)glycerol 3-phosphate => 3-(Imidazol-4-yl)-2-oxopropyl phosphate. D-erythro-1-(Imidazol-4-yl)glycerol 3-phosphate <=> 3-(Imidazol-4-yl)-2-oxopropyl phosphate + H2O (R03457, EC 4.2.1.19). Catalysed by imidazoleglycerol-phosphate dehydratase: B0D95_13750.
Step 7: 3-(Imidazol-4-yl)-2-oxopropyl phosphate <=> L-Histidinol phosphate. L-Histidinol phosphate + 2-Oxoglutarate <=> 3-(Imidazol-4-yl)-2-oxopropyl phosphate + L-Glutamate (R03243, EC 2.6.1.9). Catalysed by histidinol-phosphate aminotransferase: B0D95_00715.
Step 8: L-Histidinol phosphate => L-Histidinol. L-Histidinol phosphate + H2O <=> L-Histidinol + Orthophosphate (R03013, EC 3.1.3.15). Catalysed by histidinol-phosphatase: B0D95_16845.
Step 9: L-Histidinol => L-Histidinal. L-Histidinol + NAD+ <=> L-Histidinal + NADH + H+ (R03012, EC 1.1.1.23). Catalysed by histidinol dehydrogenase: B0D95_09310.
Step 10: L-Histidinal => L-Histidine. L-Histidinal + H2O + NAD+ <=> L-Histidine + NADH + H+ (R01163, EC 1.1.1.23). Catalysed by histidinol dehydrogenase: B0D95_09310.

## Further reactions
* L-Glutamate + L-Cysteine => gamma-L-Glutamyl-L-cysteine. ATP + L-Glutamate + L-Cysteine <=> ADP + Orthophosphate + gamma-L-Glutamyl-L-cysteine (R00894, EC 6.3.2.2). Catalysed by glutamate---cysteine ligase: B0D95_12995.

## Modules complete in this genome
* Histidine biosynthesis, PRPP => histidine (M00026)
